Leaf374 (apachecolab/GEM-Generation-Pipeline): genome-scale metabolic model of an organism or community that the file does not name
File Leaf374.xml in the GitHub repository apachecolab/GEM-Generation-Pipeline.

The model has 2196 reactions, 1488 metabolites and 995 genes. Metabolites by compartment: cytosol 990, periplasm 250, extracellular space 248.

Subsystems (reactions, genes):
- G: 919, 357
- Exchange/demand reaction: 250, 0
- Transport: 201, 145
- Nucleotide interconversion: 68, 68
- Glycerophospholipid metabolism: 48, 19
- Valine, leucine, and isoleucine metabolism: 37, 41
- Fatty acid synthesis: 34, 19
- Glycolysis/gluconeogenesis: 32, 55
- Fatty acid oxidation: 25, 17
- Miscellaneous: 22, 25
- Pyruvate metabolism: 22, 33
- Folate metabolism: 20, 24
- Pentose phosphate pathway: 19, 20
- Energy metabolism: 19, 27
- Pyrimidine catabolism: 18, 14
- Tryptophan metabolism: 17, 18
- Starch and sucrose metabolism: 16, 7
- Vitamin B2 metabolism: 16, 11
- Arginine and Proline Metabolism: 15, 14
- Lysine metabolism: 15, 13
- Glyoxylate and dicarboxylate metabolism: 15, 15
- Purine synthesis: 14, 15
- Phenylalanine metabolism: 14, 16
- Glycine, serine, alanine and threonine metabolism: 14, 16
- Histidine metabolism: 14, 14
- Tyrosine metabolism: 13, 7
- Citric acid cycle: 13, 17
- Pyrimidine synthesis: 13, 17
- NAD metabolism: 13, 12
- Cell wall biosynthesis: 13, 13
- Glycine, serine, alanine, and threonine metabolism: 12, 18
- Glutamate metabolism: 12, 19
- Butanoate metabolism: 12, 16
- Purine catabolism: 12, 13
- Fructose and mannose metabolism: 12, 10
- Thiamine metabolism: 11, 9
- Methionine and cysteine metabolism: 11, 10
- Urea cycle: 10, 7
- Vitamin B12 metabolism: 9, 8
- Arginine and proline metabolism: 9, 6
- Ubiquinone and other terpenoid-quinone biosynthesis: 9, 11
- Heme synthesis: 9, 11
- Vitamin B6 metabolism: 9, 8
- Propanoate metabolism: 8, 9
- Aminosugar metabolism: 8, 5
- CoA synthesis: 8, 11
- Terpenoid backbone biosynthesis: 7, 7
- Galactose metabolism: 7, 9
- Glutathione metabolism: 6, 11
- Benzoate degradation: 5, 7
- Alanine and aspartate metabolism: 5, 6
- Peptide metabolism: 5, 1
- Beta-Alanine metabolism: 4, 6
- Nucleotide salvage pathway: 4, 5
- ROS detoxification: 4, 7
- Cholesterol metabolism: 4, 2
- Inositol phosphate metabolism: 4, 4
- Nitrogen metabolism: 4, 1
- Sulfur metabolism: 3, 5
- Plant polysaccharide degradation: 3, 2
- Aminobenzoate degradation: 2, 0
- Selenoamino acid metabolism: 2, 0
- Ascorbate and aldarate metabolism: 2, 2
- Oxidative phosphorylation: 2, 7
- tRNA Charging: 2, 2
- Squalene and cholesterol synthesis: 2, 1
- Pentose and glucuronate interconversions: 2, 0
- <undefined>: 1, 1
- Methane metabolism: 1, 5
- D-alanine metabolism: 1, 1
- Limonene and pinene degradation: 1, 1
- Tetrahydrobiopterin metabolism: 1, 1
- Sphingolipid metabolism: 1, 0
- Taurine and hypotaurine metabolism: 1, 0

Biomass reaction Biomass reaction: 0.000223 10-Formyltetrahydrofolate + 0.513689 L-Alanine + 0.000223 S-Adenosyl-L-methionine + 0.295792 L-Arginine + 0.241055 L-Asparagine + 0.241055 L-Aspartate + 54.1248 ATP + 0.005205 Calcium + 0.005205 Chloride + 0.000576 Coenzyme A + 0.0001 Cobalt + 0.133508 CTP + 0.000709 Copper + 0.09158 L-Cysteine + 0.026166 DATP + 0.027017 DCTP + 0.027017 DGTP + 0.026166 DTTP + 0.000223 Flavin adenine dinucleotide oxidized + 0.006715 Iron (II) + 0.007808 Iron (III) + 0.26316 L-Glutamine + 0.26316 L-Glutamate + 0.612638 Glycine + 0.215096 GTP + 48.6015 H_2O + 0.094738 L-Histidine + 0.290529 L-Isoleucine + 0.195193 Potassium + 0.450531 L-Leucine + 0.343161 L-Lysine + 0.153686 L-Methionine + 0.008675 Magnesium + 0.000223 5,10-Methylenetetrahydrofolate + 0.000691 Manganese + 0.0001 Menaquinol 8 + 0.001831 Nicotinamide adenine dinucleotide + 0.000447 Nicotinamide adenine dinucleotide phosphate + 0.185265 L-Phenylalanine + 0.221055 L-Proline + 0.000223 Pyridoxal 5'-phosphate + 0.000223 Riboflavin + 0.215792 L-Serine + 0.004338 Sulfate + 0.000223 5,6,7,8-Tetrahydrofolate + 0.000223 Thiamine diphosphate + 0.253687 L-Threonine + 0.056843 L-Tryptophan + 0.137896 L-Tyrosine + 0.1 Undecaprenyl-diphospho-N-acetylmuramoyl-(N-acetylglucosamine)-L-ala-D-glu-meso-2,6-diaminopimeloyl-D-ala-D-ala + 0.144104 UTP + 0.423162 L-Valine + 0.000341 Zinc => 53.95 ADP + 53.95 H+ + 53.9457 Phosphate + 0.773903 Diphosphate